inosine-5'-phosphate biosynthesis III in Hyphomicrobium nitrativorans
Subsystem of Hyphomicrobium-nitrativorans (paromita98/RECONSTRUCTION-OF-GENOME-SCALE-METABOLIC-MODEL), a genome-scale metabolic model of Hyphomicrobium nitrativorans. It holds 8 reactions and 4 genes.

1. N6-(1,2-dicarboxyethyl)AMP AMP-lyase (fumarate-forming), EC 4.3.2.2
   Adenylosuccinate <=> AMP + Fumarate  (cytosol)
   Genes: NC_022997_1_2417948_2419237
   KEGG R01083; MetaNetX MNXR95493

2. 1-(5'-Phosphoribosyl)-5-amino-4-(N-succinocarboxamide)-imidazole AMP-lyase, EC 4.3.2.2
   SAICAR <=> H+ + Fumarate + AICAR  (cytosol)
   Genes: NC_022997_1_2417948_2419237
   MetaNetX MNXR95494

3. IMP 1,2-hydrolase (decyclizing), EC 3.5.4.10
   H2O + IMP <=> FAICAR  (cytosol)
   Genes: NC_022997_1_249067_247505
   KEGG R01127; MetaNetX MNXR100783

4. 5-amino-1-(5-phospho-D-ribosyl)imidazole:carbon-dioxide ligase (ADP-forming), EC 6.3.4.18
   ATP + H2CO3 + AIR => H+ + ADP + Phosphate + 5-phosphoribosyl-5-carboxyaminoimidazole  (cytosol)
   Genes: NC_022997_1_2230431_2229436
   KEGG R07404; MetaNetX MNXR111053

5. 5-carboxyamino-1-(5-phospho-D-ribosyl)imidazole carboxymutase, EC 5.4.99.18
   5-phosphoribosyl-5-carboxyaminoimidazole <=> 5'-Phosphoribosyl-4-carboxy-5-aminoimidazole  (cytosol)
   KEGG R07405; MetaNetX MNXR95645

6. 1-(5-Phosphoribosyl)-5-amino-4-carboxyimidazole:L-aspartate ligase (ADP-forming), EC 6.3.2.6
   ATP + L-Aspartate + 5'-Phosphoribosyl-4-carboxy-5-aminoimidazole => H+ + ADP + Phosphate + SAICAR  (cytosol)
   Genes: NC_022997_1_2422849_2423607
   MetaNetX MNXR103158

7. NCAIR synthetase and NCAIR mutase, EC 6.3.4.18
   ATP + H2CO3 + AIR => H+ + ADP + Phosphate + 5'-Phosphoribosyl-4-carboxy-5-aminoimidazole  (cytosol)
   Genes: NC_022997_1_2230431_2229436

8. phosphoribosylaminoimidazole carboxylase (ATP-dependent), EC 6.3.4.18
   CO2 + H2O + ATP + AIR => 2 H+ + ADP + Phosphate + 5'-Phosphoribosyl-4-carboxy-5-aminoimidazole  (cytosol)
   Genes: NC_022997_1_2230431_2229436

Genes: NC_022997_1_2417948_2419237, NC_022997_1_249067_247505, NC_022997_1_2422849_2423607, NC_022997_1_2230431_2229436